Exchange/demand reaction in Streptococcus agalactiae BSU252
Subsystem of AGORA2 Streptococcus agalactiae BSU252, a genome-scale metabolic model of Streptococcus agalactiae BSU252, version 2.01. It holds 481 reactions and 122 genes.

1. Demand for ATP, Cytosolic
   ATP + H2O => ADP + H+ + phosphate  (cytosol)
   MetaNetX MNXR892

2. DNA replication
   => DNA replication  (cytosol)
   Genes: (SAG0092_RS110620 or WP_000246611.1) and SAG0092_RS111390 and SAG0092_RS113365 and (SAG0092_RS116570 or WP_001152975.1) and SAG0092_RS117565 and unknown gene and SAG0092_RS117260 and (dnaA [WP_000138202.1] or SAG0092_RS118715) and (gyrB [WP_000134196.1] or QOR44_RS03030 [WP_001106189.1] or SAG0092_RS117975) and (SAG0092_RS111705 or WP_000734872.1) and SAG0092_RS119535 and SAG0092_RS115320 and unknown gene and SAG0092_RS116960 and SAG0092_RS117060 and SAG0092_RS115535 and SAG0092_RS118710 and (SAG0092_RS115410 or WP_000221690.1) and (SAG0092_RS115415 or QOR44_RS07790 [WP_000351869.1]) and (WP_000609586.1 or SAG0092_RS115945) and SAG0092_RS111385 and SAG0092_RS111290 and (SAG0092_RS116665 or SAG0092_RS119410)

3. Protein biosynthesis
   => Protein biosynthesis  (cytosol)
   Genes: SAG0092_RS116620 and SAG0092_RS119350 and SAG0092_RS113460 and SAG0092_RS112965 and SAG0092_RS118910 and SAG0092_RS112945 and SAG0092_RS112050 and (SAG0092_RS112940 or SAG0092_RS116225) and SAG0092_RS112990 and SAG0092_RS115755 and SAG0092_RS112885 and SAG0092_RS112985 and SAG0092_RS114765 and SAG0092_RS118235 and SAG0092_RS115095 and SAG0092_RS112910 and SAG0092_RS115940 and SAG0092_RS112950 and SAG0092_RS111695 and SAG0092_RS112920 and SAG0092_RS112495 and SAG0092_RS112975 and SAG0092_RS116305 and SAG0092_RS112520 and SAG0092_RS112995 and SAG0092_RS118490 and SAG0092_RS116300 and SAG0092_RS119750 and SAG0092_RS113655 and SAG0092_RS117150 and SAG0092_RS112875 and SAG0092_RS116855 and SAG0092_RS112955 and SAG0092_RS118230 and SAG0092_RS112500 and SAG0092_RS112960 and SAG0092_RS111990 and SAG0092_RS117440 and SAG0092_RS112485 and SAG0092_RS115950 and SAG0092_RS113000 and SAG0092_RS113185 and SAG0092_RS112735 and SAG0092_RS115750 and SAG0092_RS111930 and SAG0092_RS113215 and unknown gene and (WP_000282854.1 or SAG0092_RS118665) and SAG0092_RS111925 and SAG0092_RS119355 and (fmt [WP_000163893.1] or SAG0092_RS119530) and SAG0092_RS113260 and SAG0092_RS118260 and SAG0092_RS112315 and SAG0092_RS113010 and SAG0092_RS112970 and SAG0092_RS118285 and SAG0092_RS114420 and SAG0092_RS118925 and SAG0092_RS116420 and SAG0092_RS112980 and SAG0092_RS112000 and SAG0092_RS112925 and SAG0092_RS112935 and SAG0092_RS115760 and SAG0092_RS112240 and SAG0092_RS116865 and SAG0092_RS112890 and SAG0092_RS112915 and SAG0092_RS113005 and SAG0092_RS112930 and SAG0092_RS118770 and SAG0092_RS112490 and SAG0092_RS117630 and SAG0092_RS115250 and unknown gene and SAG0092_RS119760

4. RNA transcription
   => RNA transcription  (cytosol)
   Genes: unknown genes and SAG0092_RS117570 and SAG0092_RS119105 and SAG0092_RS117585 and SAG0092_RS117590 and SAG0092_RS119170 and SAG0092_RS118480 and SAG0092_RS118475 and (WP_000754611.1 or SAG0092_RS114505) and SAG0092_RS112880 and (SAG0092_RS111710 or rpoD [WP_000818341.1]) and SAG0092_RS114650

Boundary reactions, cytosol, leaves the system: 5-deoxyribose; 5-Methylthio-D-ribose; Hydroquinone; Sodium; Biotin; 5-Deoxyadenosine; teichuronic acid (GlcA + GalNac, 45 repeating unit).

Boundary reactions, cytosol, both ways: 4,5-dihydroxy-2,3-pentanedione; Produced biomass; Peptidoglycan polymer (n-1 subunits); Sulfur.

Boundary reactions, extracellular space, both ways: 1-hydroxy S-ibuprofen; 1-hydroxy S-ibuprofen-glucuronide; 1-OH-midazolam-glucuronide; 1-OH-midazolam; meso-2,6-Diaminoheptanedioate; 2-hydroxy-atorvastatin-acid / ortho-hydroxy-atorvastatin acid; 2-hydroxy-atorvastatin-acyl-glucuronide; 2-hydroxy-atorvastatin-lactone / ortho-hydroxy-atorvastatin lactone; 2-hydroxy-atorvastatin-lactone-glucuronide; 2-hydroxy-S-ibuprofen; 2-hydroxy S-ibuprofen-glucuronide; 2-Hydroxycarbamazepine; 2-Hydroxy Carbamazepine Glucuronide; 2-Hydroxymetronidazole; 2-Hydroxymetronidazole Glucuronide; 3-hydroxy S-ibuprofen; 3-hydroxy S-ibuprofen-glucuronide; 3-methoxy-acetaminophen; 3-Hydroxycarbamazepine; 3-Hydroxy Carbamazepine Glucuronide; 3-Hydroxydesloratadine; 3-Hydroxydesloratadine Glucuronide; 3-Hydroxy N-Desethylamiodarone (3-Hydroxy_MDEA) (M8); 3-Hydroxy N-Desethylamiodarone Glucuronide (3-Hydroxy_MDEA_Glc) (M15); 3-Hydroxymorphinan; 3-Hydroxymorphinan O-Glucuronide; 4-Amino-5-hydroxymethyl-2-methylpyrimidine; 4-Dehydroxytempol; 4-Dehydroxytempol 1-O-Glucuronide; 4-OH-midazolam-glucuronide; 4-Hydroxydiclofenac; 4-Hydroxydiclofenac Glucuronide; 4-Hydroxybenzyl Ketoprofen; 4-Hydroxybenzyl Ketoprofen Glucuronide; 4-Hydroxy Levamisole (M1); 4-Hydroxy Levamisole Glucuronide; 4-Hydroxymethamphetamine; 4-Hydroxymethamphetamine Glucuronide; 4-Hydroxypropanolol; 4-Hydroxypropranolol Glucuronide; 4-Hydroxytriazolam; 4-Hydroxy Triazolam Glucuronide; 4-Hydroxyvoriconazole; 4-Hydroxyvoriconazole Glucuronide; 4-OH-midazolam; 5-Hydroxy-Sulfapyridine; 5-Hydroxy-Sulfapyridine-O-Glucuronide; 5-hydroxy-fluvastatin; 5-hydroxy-fluvastatin-glucuronide; 6-beta-OH-gliclazide; 6-beta-OH-gliclazide-glucuronide; 6-hydroxy-fluvastatin; 6-hydroxy-fluvastatin-glucuronide; 7-Aminoclonazepam; 7-beta-OH-gliclazide; 7-beta-OH-gliclazide-glucuronide; 7-hydroxy-Efavirenz; 7-hydroxy-Efavirenz Glucuronide; 8,14-Dihydroxyefavirenz; 8,14-Dihydroxyefavirenz Glucuronide; 8-hydroxy-Efavirenz; 8-hydroxy-Efavirenz Glucuronide; chenodeoxycholate; N-Hydroxylated Phenacetin; N-Hydroxylated Phenacetin Glucuronide; R-6-Hydroxywarfarin; R-6-Hydroxywarfarin Glucuronate; R-7-Hydroxywarfarin; R-7-Hydroxy Warfarin Glucuronate; R-8-Hydroxywarfarin; R-8-Hydroxywarfarin Glucuronate; S-4-Hydroxywarfarin; S-4-Hydroxywarfarin Glucuronate; S-6-Hydroxywarfarin; S-6-Hydroxywarfarin Glucuronate; Acetate; Acetyl 4-Aminobenzoylglycine; Acetyl 4-Aminobenzoylglycine Glucuronide; Acetaldehyde; N-acetyl-D-glucosamine; acetaminophen/ paracetamol; Acetaminophen Glucuronide; Acetaminophen glucuronide; N-acetylneuraminate; (R)-Acetoin; Adenine; Adenosylcobalamin; L-alanine; L-alanyl-L-aspartate; L-alanyl-L-glutamine; L-alanyl-L-glutamate; L-alanylglycine; L-alanyl-L-histidine; L-alanyl-L-leucine; L-alanyl-L-threonine; 4-Hydroxyalprazolam; 4-Hydroxyalprazolam Glucuronide; Alpha-Hydroxyalprazolam; Alpha-Hydroxyalprazolam Glucuronide; Desmethylalfentanil (AM14); Desmethylalfentanil Glucuronide (AM14 Glucuronide); AM1c (cyclosporine); AM1c-glucuronide (cyclosporine); N-(4-Hydroxyphenyl)Propanamide (AM5); N-(4-Hydroxyphenyl)Propanamide Glucuronide (AM5 Glucuronide); Desmethylnoralfentanil (AM6); Desmethylnoralfentanil Glucuronide (AM6 Glucuronide); Amiodarone; Carboxylamiodarone (M12); Carboxylamiodarone Glucuronide (M19); Amiodarone Glucuronide (M16); 4-Aminobenzoylglycine; 4-Aminobenzoylglycine Glucuronide; Oxidation Product Of M3 M6; Amantadine M6 Glucuronide; 7-Amino Nitrozepam; L-arabinose; Arbutin; L-arginine; Arsenobetaine; L-asparagine; L-aspartate; atorvastatin-acid; atorvastatin-acyl-glucuronide / G2; atorvastatin-ether-glucuronide -G1; atorvastatin-lactone; atorvastatin-lactone-ether-glucuronide / G3; (Bis-(P-Hydroxyphenyl)-Pyridyl-2-Methane; Bis-(P-Hydroxy-Phenyl)-Pyridyl-2-Methane Glucuronide; BILR 355; BILR M10; BILR M12; BILR M14; BILR M15; BILR M16; BILR M7; Bosentan; Bosentan Glucuronide; Biotin; benzoate; Benzoic Acid Glucuronide; calcium(2+); S-carboxy ibuprofen; S-carboxy ibuprofen glucuronide; Carbamazepine; Carbamazepine Glucuronide; Cadmium; CD6168; CD6168 Glucuronide; cellobiose.

Boundary reactions, extracellular space, both ways: L-cysteinylglycine; Chloramphenicol; Chloramphenicol 3-Glucuronide; Choline; Cholate; Choline sulfate; Citrate; Chloride; Celecoxib; Carboxycelecoxib; Carboxycelecoxib Glucuronide; Celecoxib Glucuronide; Clopidogrel Carboxylic Acid; Clopidogrel Acyl-Beta-D-Glucuronide; Carbon dioxide; Co2+; L-Carnitine; cerivastatin-M1; cerivastatin-M23; crotonobetaine; Cu2+; cerivastatin-M1-glucuronide; cerivastatin-M23-glucuronide; L-cysteine; Clonazepam; Deaminated Amiodarone (M5); Deaminated Amiodarone Glucuronide (M14); Diclofenac; Diclofenac Acyl Glucuronide; deoxycholic acid; Di-N-Desethylamiodarone (DDEA); Di-N-Desethylamiodarone Glucuronide Conjugate (DDEA_Glc); Desmethylastemizole; Desmethylastemozole Glucuronide; Gemcitabine; 2,2-Difluorodeoxyuridine; glycochenodeoxycholate; 1,4-Dihydroxy-2-naphthoate; Diacetyl; Digoxin; Digoxin 16-Glucuronide; Deleobuvir; Deleobuvir Glucuronide; 5-O-Desmethyl Donepezil; 6-O-Desmethyldonepezil; Donepezil Metabolite M11; Donepezil Metabolite M12; Donepezil Metabolite M13; Donepezil Metabolite M14; Donepezil Metabolite M9; Etravarine Dihydroxylated (M4, M5, M6); Etravarine Dihydroxylated Glucuronide; Dihydroxyvoriconazole; Dihydroxyvoriconazole Glucuronide; 2-deoxy-D-ribose; Dextrorphan; Dextrorphan O-Glucuronide; Efavirenz; Efavirenz Glucuronide; Eltrombopag; Eltrombopag Glucuronide (M2); Eltrombopag M3 (Glucuronide Conjugate); Eltrombopag M4 (Glucuronide Conjugate); Estradiol c; 17beta-estradiol 3-glucosiduronic acid; Estriol c; 16-Glucuronide-estriol; Estrone cytosol; estrone 3-glucosiduronic acid; Ethanol; Ezetimibe; Ezetimibe Glucuronide; Fe2+; Fe3+; Ferrichrome; Folate; Formate; D-Fructose; fluvastatin; fluvstatin-glucuronide; des-isopropyl-dihydro-fluvastatin-tetranor; des-isopropyl-dihydro-fluvastatin-tetranor-glucuronide; D-Galactose; galactitol; D-Glucosamine; gamma-butyrobetaine; glycolaldehyde; glycocholate; glucuronide-conjugate of 3-methoxy-acetaminophen; D-glucose; D-glucuronate; L-glutamine; Galantamine; Galantamine Glucuronide; L-glutamate; Glycine; Glycyl-L-asparagine; Glycyl-L-aspartate; glycine betaine; Glycerol; Glycerol 3-phosphate; Gly-Cys; Glycyl-L-glutamine; Glycyl-L-glutamate; Glycylleucine; Glycyl-L-methionine; Glycylphenylalanine; Glycylproline; Glycyl-L-tyrosine; Gemfibrozil; Gemfibrozil 1-O-Beta-Glucuronide; Gemfibrozil M1 (4-Ring Hydroxylated Metabolite); Gemfibrozil M2 (Benzyl Alcohol Metabolite); Gemfibrozil M3 (Benzoic Acid Metabolite); M3 Glucuronide; M2 Glucuronide; M1 Glucuronide; glucuronide-thiomethyl-acetaminophen conjugate; proton; Water; Hydrogen sulfide; L-histidine; Hesperetin; Hesperetin 3,7-Diglucuronide; Hesperetin 3-O-Glucuronide (Aglycone Of Hesperidin); Hesperetin 3-O-Sulfate; Hesperetin 3-O-Glucuronide 7-Sulfate; Hesperetin 7-O-Glucuronide (Aglycone Of Hesperidin); Hesperetin 7-O-Sulfate; Hesperetin 7-O-Glucuronide 3-Sulfate; ibuprofen-S; ibuprofen acyl glucuronide; L-isoleucine; Indomethacin; Indomethacin Glucuronide; Indinavir; Indanyl Glucuronide M1; Isosorbide 5-Mononitrate; Isosorbide 5-Mononitrate 2-Beta-D-Glucuronide; potassium; Ketoprofen (2-(3-Benzoylphenyl)Propionic Acid); Ketoprofen Glucuronide; D-lactate; L-lactate; L-leucine; Losartan-E3174/ losartan-M6; Losartan; Losartan-N1-glucuronide; Losartan-M4 (glucuronide derivative); Losartan-N2-glucuronide / Losartan-M7.

Boundary reactions, extracellular space, both ways: L-lysine; Maltose; Maltohexaose; maltotriose; D-Mannose; Midazolam; Midazolam Glucuronide; Midazolam-Glucuronide; D-Methionine; L-methionine; L-methionyl-L-alanine; L-methionine-R-sulfoxide; L-Methionine Sulfoxide; magnesium; Misonidazole; Misonidazole Glucuronide; Mn2+; D-Mannitol; Menaquinone 7; Menaquinone 8; Morphine; Morphine 3-Glucuronide; Morphine 6-Glucuronide; Metronidazole; Metronidazole Beta-D-Glucuronide; Sodium; Nicotinate; Nitrosochloramphenicol; Ammonium; Nisoldipine (M5); Nisoldipine (M5) Glucuronide; Norverapamil; Norverapamil Glucuronide; Nitrazepam, Benzalin, Neozepam; O2; O-Desmethylepigalantamine; O-Desmethylepigalantamine Glucuronide; O-Desmethylgalantamine; O-Desmethylgalantamine Glucuronide; Etravarine Monohydroxylated (M1, M2, M3); Etravarine Monohydroxylated Glucuronide (M7); P-Hydroxyphenobarbital; Phenobarbital O-Glucuronide; Ornithine; L-phenylalanine; Protoheme; p-hydroxyphenylpropionic acid; 3-(3-Hydroxyphenyl)Propionate Glucuronide; Phenacetin Glucuronide; hydrogenphosphate; (R)-Pantothenate; L-proline; Probenecid; Probenecid Acyl Beta-D-Glucuronide; Prontosil; Prontosil Glucuronide; Propranolol; Propranolol Glucuronide; Paroxetine Mi; Paroxetine Mii; Paroxetine Mii Glucuronide; Paroxetine Mi Glucuronide; Putrescine; pitavastatin; pitavastatin-glucuronide; pullulan (n=1200 repeat units, alpha-1,4 and alph-1,6 bounds); pravastatin; pravastatin glucuronide; Ubiquinone-8; R406; Lactam N-Glucuronide Of R406; R529; Glucuronide R529; Regorafenib; regorafenib-N-ß-glucuronide; Repaglinide; Repaglinide Acyl-Beta-D-Glucuronide; D-ribose; Riboflavin; SKF 104557 (N-Despropyl Ropinirole); SKF 104557 Carbamyl Glucuronide; SKF 96990; SKF 96990 Glucuronide; Hydroxy Ropinirole; SKF 89124 Glucuronide; rosuvastatin; rosuvastatin-glucuronide; Salicin; Sb-611855 (Intermediate Of M3); Sb_Y (Intermediate Of M4); D-glucitol; SCH 488128; SCH 57871; SCH 57871 Glucuronide; L-serine; Nw 1689 (N-Dealkylated Safinamide); Nw 1689 Acyl Glucuronide; Sulfathiazole; Sulfathiazole Glucuronide; simvastatin-acyl-glucuronide; 2-Sulfamoylacetylphenol; 2-Sulfamoylacetylphenol Glucuronide; simvastatin dihydroxy acid form; SN-38; SN38 glucuronide; sulfate; Spermidine; Sulfinpyrazone; Sulfinpyrazone Glucuronide; Sulfinpyrazone Sulfone; Sulfinpyrazone Sulfone Glucuronide; Sitagliptin; Sitagliptin M3 (Ether Glucuronide Conjugate Of A Hydroxylated Derivative); Sitagliptin M4 (N-Carbomyl Glucuronide Conjugate); Succinate; Sucrose; N-(2-Methyl-3-Chlorophenyl)-Anthranilic Acid; Taurine; taurocholate; taurochenodeoxycholate; Taurodeoxycholic acid; Troglitazone; Troglitazone Glucuronide; Thiamin; L-threonine; thiomethyl-sulphoxide-conjugate-acetaminophen; Tolfenamic Acid; Tolfenamic Acid 1A; Tolfenamic Acid 1B; Tolfenamic Acid 1X; Tolfenamic Acid 2; Tolfenamic Acid 2A; Tolfenamic Acid 3; Tolfenamic Acid 4; N-(2-Hydroxymethyl-3-Chlorophenyl)-Anthranilic Acid; N-(2-Hydroxymethyl-3-Chloro-4-Hydroxyphenyl)-Anthranilic Acid; N-(2-Formyl-3-Chlorophenyl) Anthranilic Acid; N-(2-Methyl-3- Chloro-4-Hydroxyphenyl)-Anthranilic Acid; Tolfenamic Acid M4A; N-(2-Methyl-3-Chloro-5-Hydroxyphenyl)-Anthranilic Acid; Tolfenamic Acid M5A; Tolfenamic Acid M5B; N-(2-Carboxy-3-Chlorophenyl)-Anthranilic Acid; N-(2-Methyl-3-Chloro-4-Metoxyphenyl)-Anthranilic Acid; Telmisartan; Telmisartan Glucuronide; thiomethyl-conjugate-acetaminophen; Tolcapone; Tolcapone N-Acetyl Amino Metabolite; Tolcapone N-Acetyl Amino Glucuronide.

Boundary reactions, extracellular space, both ways: Tolcapone Amine Derivative; Tolcapone Amine Glucuronide; Tolcapone 3-Beta-D-Glucuronide; Tempol 1-O-Glucuronide And 4-O-Glucoside; Tempol 4-O-Glucoside; Tempol 4-O-Glucuronide; Tempol Hydroxylamine; Trehalose; L-tryptophan; thiomethyl-sulphoxide-acetaminophen-glucuronide; L-tyrosine; uracil; Urea; L-valine; Xanthine; Zinc.